Pathway: Nitrogen cycle - Spirosoma sp. KCTC 42546
KEGG pathway spik01310
Organism: Spirosoma sp. KCTC 42546 (Prokaryotes > Bacteria > Bacteroidota > Spirosoma)
Projected from a reference pathway through KEGG orthologs, so not all of it need apply to this organism.
Only part of this genome's gene assignments is listed here.
Class: Pathway map

Assimilatory nitrate reduction, nitrate => ammonia (module M00531, partly present)
1. Nitrate => Nitrite. Nitrite + H2O + 2 Oxidized ferredoxin <=> Nitrate + 2 Reduced ferredoxin (R00791, EC 1.7.7.2). Catalysed by ferredoxin-nitrate reductase: EXU85_35205.
2. Nitrite => Ammonia. Ammonia + 3 NAD+ + 2 H2O <=> Nitrite + 3 NADH + 3 H+ (R00787, EC 1.7.1.15). Catalysed by nitrite reductase (NADH) large subunit: nirB (EXU85_35185); nitrite reductase (NADH) small subunit: nirD (EXU85_35180).
